One subsystem of Clostridium difficile CD196 (cgj-tang/MAMBO_MCMC_run), a genome-scale metabolic model of Clostridioides difficile CD196: 16 reactions and 13 genes.
The model file names no subsystems; reactions are grouped by the subsystem or pathway that their identifiers have in BiGG, VMH, KEGG or MetaCyc, so a group may be only a fragment of its pathway.

1. alkaline phosphatase (Dihydroneopterin), EC 3.1.3.1
   7,8-dihydroneopterin 3'-triphosphate(4-) + 3 H2O → Dihydroneopterin + 2 H+ + 3 phosphate  (cytosol)

2. dihydroneopterin aldolase, EC 4.1.2.25
   Dihydroneopterin → 6-hydroxymethyl dihydropterin + glycolaldehyde  (cytosol)
   Genes: 645462.11.peg.1373 [g301]

3. Glycolaldehyde dehydrogenase, EC 1.2.1.21
   glycolaldehyde + H2O + NAD+ → glycolate + 2 H+ + NADH  (cytosol)

4. dihydrofolate reductase, EC 1.5.1.3
   7,8-Dihydrofolate + NADP+ ⇌ Folate + NADPH  (cytosol)
   Genes: 645462.11.peg.59 [g296] or 645462.11.peg.2819 [g297] or 645462.11.peg.2820 [g298]

5. Formiminotetrahydrofolate cyclodeaminase (EC 4.3.1.4), EC 3.2.1.18
   5-Formiminotetrahydrofolate + 2 H+ ⇌ 5,10-Methenyltetrahydrofolate + Ammonium  (cytosol)
   Genes: 645462.11.peg.708 [g361]

6. methenyltetrahydrofolate cyclohydrolase, EC 3.5.4.9
   H2O + 5,10-Methenyltetrahydrofolate ⇌ 10-Formyltetrahydrofolate + H+  (cytosol)
   Genes: (645462.11.peg.709 [g559] and 645462.11.peg.709 [g559]) or 645462.11.peg.707 [g379]

7. folylpolyglutamate synthetase (10fthf), EC 6.3.2.17
   10-Formyltetrahydrofolate + ATP + 4 L-glutamate(1-) → 10-formyltetrahydrofolate-[Glu](5) + ADP + 3 H2O + H+ + phosphate  (cytosol)
   Genes: 645462.11.peg.3265 [g299] and 645462.11.peg.3265 [g299]

8. methylenetetrahydrofolate dehydrogenase (NADP), EC 1.5.1.5
   5,10-Methylenetetrahydrofolate + NADP+ ⇌ 5,10-Methenyltetrahydrofolate + NADPH  (cytosol)
   Genes: 645462.11.peg.709 [g559] and 645462.11.peg.709 [g559]

9. folylpolyglutamate synthetase, EC 6.3.2.17
   ATP + 4 L-glutamate(1-) + 5,6,7,8-Tetrahydrofolate → pentaglutamyl folate (THF) + ADP + 3 H2O + H+ + phosphate  (cytosol)
   Genes: 645462.11.peg.3219 [g364]

10. TetrahydrofolateL-glutamate gamma-ligase (ADP-forming), EC 6.3.2.17
   ATP + L-glutamate(1-) + 5,6,7,8-Tetrahydrofolate → ADP + H+ + phosphate + Tetrahydrofolyl-[Glu](2)  (cytosol)
   Genes: 645462.11.peg.3265 [g299] and 645462.11.peg.3265 [g299]

11. 5-formethyltetrahydrofolate cyclo-ligase, EC 6.3.3.2
   5-formyltetrahydrofolate(2-) + ATP → ADP + 5,10-Methenyltetrahydrofolate + phosphate  (cytosol)
   Genes: 645462.11.peg.3458 [g378]

12. Formate-tetrahydrofolate ligase, EC 6.3.2.17
   ATP + Formate + 5,6,7,8-Tetrahydrofolate → 10-Formyltetrahydrofolate + ADP + phosphate  (cytosol)
   Genes: 645462.11.peg.707 [g379]

13. 2-amino-4-hydroxy-6-hydroxymethyldihydropteridine diphosphokinase, EC 2.7.6.3
   2-Amino-4-hydroxy-6-hydroxymethyl-7,8-dihydropteridine + ATP → 2-Amino-4-hydroxy-6-hydroxymethyl-7,8-dihydropteridine diphosphate + AMP + H+  (cytosol)
   Genes: 645462.11.peg.1384 [g470]

14. dihydropteroate synthase, EC 2.5.1.15
   2-Amino-4-hydroxy-6-hydroxymethyl-7,8-dihydropteridine diphosphate + 4-Aminobenzoate → Dihydropteroate + Diphosphate  (cytosol)
   Genes: 645462.11.peg.1382 [g309]

15. methylenetetrahydrofolate reductase NADPH2, EC 1.5.1.20
   5-Methyltetrahydrofolate + NADP+ ⇌ 2 H+ + 5,10-Methylenetetrahydrofolate + NADPH  (cytosol)
   Genes: 645462.11.peg.711 [g546]

16. 5-methyltetrahydrofolate:NAD+ oxidoreductase One carbon pool by folate / Methane metabolism EC:1.5.1.20
   5-Methyltetrahydrofolate + NAD+ ⇌ 2 H+ + 5,10-Methylenetetrahydrofolate + NADH  (cytosol)
   Genes: 645462.11.peg.711 [g546]

Genes: 645462.11.peg.59, 645462.11.peg.2819, 645462.11.peg.2820, 645462.11.peg.1373, 645462.11.peg.1382, 645462.11.peg.708, 645462.11.peg.3219, 645462.11.peg.3265, 645462.11.peg.3458, 645462.11.peg.707, 645462.11.peg.1384, 645462.11.peg.711, 645462.11.peg.709

Subsystem: Folate Metabolism